Pathway: Metabolic pathways - Mycolicibacterium boenickei (part 7 of 9)
KEGG pathway mbok01100
Organism: Mycolicibacterium boenickei (Prokaryotes > Bacteria > Actinomycetota > Mycolicibacterium)
Projected from a reference pathway through KEGG orthologs, so not all of it need apply to this organism.

[Further reactions]
- (S)-Methylmalonate semialdehyde <=> Methylmalonate. (S)-Methylmalonate semialdehyde + NAD+ + H2O <=> Methylmalonate + NADH + H+ (R03869, EC 1.2.1.3). Catalysed by aldehyde dehydrogenase (NAD+): MBOE_14970, MBOE_15170, MBOE_19810, MBOE_20960, MBOE_25020, MBOE_27430, MBOE_31950, MBOE_32050, MBOE_37590, MBOE_50230, MBOE_52910, MBOE_58510, MBOE_59370.
- (S)-Methylmalonate semialdehyde <=> L-3-Aminoisobutanoate. L-3-Aminoisobutanoate + 2-Oxoglutarate <=> (S)-Methylmalonate semialdehyde + L-Glutamate (R04188, EC 2.6.1.22). Catalysed by 4-aminobutyrate aminotransferase / (S)-3-amino-2-methylpropionate transaminase / 5-aminovalerate transaminase: gabT_1, gabT_2, gabT_3.
- 2-Methylpropanoyl-CoA <=> [Dihydrolipoyllysine-residue (2-methylpropanoyl)transferase] S-(2-methylpropanoyl)dihydrolipoyllysine. 2-Methylpropanoyl-CoA + Enzyme N6-(dihydrolipoyl)lysine <=> CoA + [Dihydrolipoyllysine-residue (2-methylpropanoyl)transferase] S-(2-methylpropanoyl)dihydrolipoyllysine (R02662, EC 2.3.1.168). Catalysed by 2-oxoisovalerate dehydrogenase E2 component (dihydrolipoyl transacylase): MBOE_32630.
- D-Phenylalanine <=> Phenylpyruvate. D-Phenylalanine + H2O + Quinone <=> Phenylpyruvate + Ammonia + Hydroquinone (R01374, EC 1.4.5.1). Catalysed by D-amino-acid dehydrogenase: MBOE_07880.
- Phenylpyruvate <=> 2-Hydroxyphenylacetate. Phenylpyruvate + Oxygen <=> 2-Hydroxyphenylacetate + CO2 (R01372, EC 1.13.11.27). Catalysed by 4-hydroxyphenylpyruvate dioxygenase: MBOE_42680.
- 2-Phenylacetamide <=> Phenylacetic acid. 2-Phenylacetamide + H2O <=> Phenylacetic acid + Ammonia (R02540, EC 3.5.1.4). Catalysed by amidase: MBOE_16100, MBOE_34790, MBOE_41630, amiE_1 (MBOE_42630), MBOE_50420, amiE_2 (MBOE_61320).
- 3-Fumarylpyruvate <=> Fumarate + Pyruvate. 3-Fumarylpyruvate + H2O <=> Fumarate + Pyruvate (R01085, EC 3.7.1.20). Catalysed by fumarylpyruvate hydrolase: MBOE_10920.
- L-Phenylalanine <=> 2-Phenylacetamide. L-Phenylalanine + Oxygen <=> 2-Phenylacetamide + CO2 (R00698, EC 1.11.1.21). Catalysed by catalase-peroxidase: katG1 (MBOE_08920).
- L-Phenylalanine <=> L-Tyrosine. Tetrahydrobiopterin + L-Phenylalanine + Oxygen <=> Dihydrobiopterin + L-Tyrosine + H2O (R01795, EC 1.14.16.1). Catalysed by phenylalanine-4-hydroxylase: MBOE_42650.
- L-Tyrosine + 3,4-Dihydroxy-L-phenylalanine <=> Dopaquinone. 3,4-Dihydroxy-L-phenylalanine + L-Tyrosine + Oxygen <=> Dopaquinone + 3,4-Dihydroxy-L-phenylalanine + H2O (R02078, EC 1.14.18.1). Catalysed by tyrosinase: MBOE_44510.
- Mandelonitrile <=> Prunasin. Prunasin + H2O <=> Mandelonitrile + D-Glucose (R02558, EC 3.2.1.21). Catalysed by beta-glucosidase: MBOE_50190; beta-glucosidase: MBOE_12170.
- Prunasin <=> Amygdalin. Prunasin + D-Glucose <=> Amygdalin + H2O (R02985, EC 3.2.1.21). Catalysed by beta-glucosidase: MBOE_50190; beta-glucosidase: MBOE_12170.
- Quercetin <=> Isoquercitrin. Isoquercitrin + H2O <=> Quercetin + beta-D-Glucose (R13065, EC 3.2.1.21). Catalysed by beta-glucosidase: MBOE_50190; beta-glucosidase: MBOE_12170.
- 4-Coumaryl alcohol <=> p-Hydroxyphenyl lignin (R04007, EC 1.11.1.21). Catalysed by catalase-peroxidase: katG1.
- Coniferyl alcohol <=> Guaiacyl lignin (R02596, EC 1.11.1.21). Catalysed by catalase-peroxidase: katG1.
- Sinapyl alcohol <=> Syringyl lignin (R03919, EC 1.11.1.21). Catalysed by catalase-peroxidase: katG1.
- Itaconate <=> Itaconyl-CoA. ATP + Itaconate + CoA <=> ADP + Orthophosphate + Itaconyl-CoA (R02404, EC 6.2.1.5). Catalysed by succinyl-CoA synthetase alpha subunit: sucD; succinyl-CoA synthetase beta subunit: sucC.
- Itaconate <=> Itaconyl-CoA. Succinyl-CoA + Itaconate <=> Succinate + Itaconyl-CoA (R02407, EC 2.8.3.-). Catalysed by itaconate CoA-transferase: MBOE_31550, MBOE_58470.
- 2-Deoxy-5-keto-D-gluconic acid 6-phosphate <=> 2-Deoxy-5-keto-D-gluconic acid. 2-Deoxy-5-keto-D-gluconic acid + ATP <=> 2-Deoxy-5-keto-D-gluconic acid 6-phosphate + ADP (R05661, EC 2.7.1.92). Catalysed by 5-dehydro-2-deoxygluconokinase: MBOE_33560.
- D-Fructose 6-phosphate <=> D-Fructose 1,6-bisphosphate. Diphosphate + D-Fructose 6-phosphate <=> Orthophosphate + D-Fructose 1,6-bisphosphate (R00764, EC 2.7.1.90). Catalysed by ATP-dependent phosphofructokinase / diphosphate-dependent phosphofructokinase: pfkA.
- GTP <=> GMP. GTP + H2O <=> GMP + Diphosphate (R00426, EC 3.6.1.9). Catalysed by nucleoside triphosphate diphosphatase: mazG.
- GTP <=> Guanosine 3'-diphosphate 5'-triphosphate. ATP + GTP <=> AMP + Guanosine 3'-diphosphate 5'-triphosphate (R00429, EC 2.7.6.5). Catalysed by GTP diphosphokinase / guanosine-3',5'-bis(diphosphate) 3'-diphosphatase: relA (MBOE_46900).
- Guanosine 3'-diphosphate 5'-triphosphate <=> Guanosine 3',5'-bis(diphosphate). Guanosine 3'-diphosphate 5'-triphosphate + H2O <=> Guanosine 3',5'-bis(diphosphate) + Orthophosphate (R03409, EC 3.6.1.11, 3.6.1.40). Catalysed by exopolyphosphatase / guanosine-5'-triphosphate,3'-diphosphate pyrophosphatase: MBOE_02450, MBOE_25590.
- Guanosine 3',5'-bis(diphosphate) <=> GDP. Guanosine 3',5'-bis(diphosphate) + H2O <=> GDP + Diphosphate (R00336, EC 3.1.7.2). Catalysed by GTP diphosphokinase / guanosine-3',5'-bis(diphosphate) 3'-diphosphatase: relA.
- GDP <=> GTP. GTP + Pyruvate <=> GDP + Phosphoenolpyruvate (R00430, EC 2.7.1.40). Catalysed by pyruvate kinase: pyk.
- GTP <=> 3',5'-Cyclic GMP. GTP <=> 3',5'-Cyclic GMP + Diphosphate (R00434, EC 4.6.1.1). Catalysed by adenylate cyclase: MBOE_06120, MBOE_11280, MBOE_29400, MBOE_31440, MBOE_35450, cya (MBOE_43820).
- Guanosine <=> Guanine. Guanosine + H2O <=> Guanine + D-Ribose (R01677, EC 3.2.2.1). Catalysed by purine nucleosidase: MBOE_59730.
- Guanine <=> GMP. GMP + Diphosphate <=> Guanine + 5-Phospho-alpha-D-ribose 1-diphosphate (R01229, EC 2.4.2.8). Catalysed by hypoxanthine phosphoribosyltransferase: hpt (MBOE_05740).
- Xanthosine <=> Xanthine. Xanthosine + H2O <=> Xanthine + D-Ribose (R02143, EC 3.2.2.1). Catalysed by purine nucleosidase: MBOE_59730.
- Xanthine <=> Xanthosine 5'-phosphate. Xanthosine 5'-phosphate + Diphosphate <=> Xanthine + 5-Phospho-alpha-D-ribose 1-diphosphate (R02142, EC 2.4.2.8). Catalysed by hypoxanthine phosphoribosyltransferase: hpt.
- Xanthosine 5'-phosphate <=> Xanthosine. Xanthosine 5'-phosphate + H2O <=> Xanthosine + Orthophosphate (R02719, EC 3.1.3.5). Catalysed by 5'-nucleotidase: MBOE_50850.
- Xanthosine <=> Xanthine. Xanthosine + Orthophosphate <=> Xanthine + alpha-D-Ribose 1-phosphate (R02297, EC 2.4.2.1). Catalysed by purine-nucleoside phosphorylase: punA; purine/pyrimidine-nucleoside phosphorylase: MBOE_01430.
- 1,7-Dimethylxanthine <=> 5-Acetylamino-6-formylamino-3-methyluracil (R07940, EC 2.3.1.5). Catalysed by arylamine N-acetyltransferase: MBOE_15090.
- dGTP <=> dGMP. dGTP + H2O <=> dGMP + Diphosphate (R01855, EC 3.6.1.-). Catalysed by XTP/dITP diphosphohydrolase: rdgB (MBOE_30750).
- dGTP <=> Deoxyguanosine. dGTP + H2O <=> Deoxyguanosine + Triphosphate (R01856, EC 3.1.5.1). Catalysed by dGTPase: dgt (MBOE_34910).
- Deoxyguanosine <=> dGMP. dGMP + H2O <=> Deoxyguanosine + Orthophosphate (R01968, EC 3.1.3.5). Catalysed by 5'-nucleotidase: MBOE_50850.
- Deoxyguanosine <=> Guanine. Deoxyguanosine + Orthophosphate <=> Guanine + 2-Deoxy-D-ribose 1-phosphate (R01969, EC 2.4.2.1). Catalysed by purine-nucleoside phosphorylase: punA.
- Dihydrofolate <=> Folate. Dihydrofolate + NAD+ <=> Folate + NADH + H+ (R02235, EC 1.5.1.3). Catalysed by dihydrofolate reductase: folA.
- Folate <=> Tetrahydrofolate. Tetrahydrofolate + 2 NAD+ <=> Folate + 2 NADH + 2 H+ (R00937, EC 1.5.1.3). Catalysed by dihydrofolate reductase: folA.
- Tetrahydrofolate <=> 10-Formyltetrahydrofolate. 10-Formyltetrahydrofolate + H2O <=> Formate + Tetrahydrofolate (R00944, EC 3.5.1.10). Catalysed by formyltetrahydrofolate deformylase: purU (MBOE_53270).
- Folinic acid <=> 5,10-Methenyltetrahydrofolate. ATP + Folinic acid + H+ <=> ADP + Orthophosphate + 5,10-Methenyltetrahydrofolate (R02301, EC 6.3.3.2). Catalysed by 5-formyltetrahydrofolate cyclo-ligase: MBOE_24830.
- Tetrahydrofolate <=> 10-Formyltetrahydrofolate. L-Methionyl-tRNA + 10-Formyltetrahydrofolate <=> Tetrahydrofolate + N-Formylmethionyl-tRNA (R03940, EC 2.1.2.9). Catalysed by methionyl-tRNA formyltransferase: fmt (MBOE_45730).
- Tetrahydrofolate <=> 5,10-Methenyltetrahydrofolate. 5'-Phosphoribosylglycinamide + 5,10-Methenyltetrahydrofolate + H2O <=> 5'-Phosphoribosyl-N-formylglycinamide + Tetrahydrofolate (R04326, EC 2.1.2.2). Catalysed by phosphoribosylglycinamide formyltransferase 1: purN.
- Folate <=> Tetrahydrofolate. Tetrahydrofolate + 2 NADP+ <=> Folate + 2 NADPH + 2 H+ (R00940, EC 1.5.1.3). Catalysed by dihydrofolate reductase: folA.
- Dihydrofolate <=> Folate. Dihydrofolate + NADP+ <=> Folate + NADPH + H+ (R02236, EC 1.5.1.3). Catalysed by dihydrofolate reductase: folA.
- L-Methionine <=> Methanethiol. O-Acetyl-L-homoserine + Methanethiol <=> L-Methionine + Acetate (R00651, EC 2.5.1.49). Catalysed by O-acetylhomoserine (thiol)-lyase: MBOE_57510.
- Thiosulfate <=> Sulfite. Thiosulfate + Cyanide ion <=> Sulfite + Thiocyanate (R01931, EC 2.8.1.1). Catalysed by thiosulfate/3-mercaptopyruvate sulfurtransferase: MBOE_21480, MBOE_43870, sseA.
- Adenylyl sulfate <=> P1,P4-Bis(5'-adenosyl)tetraphosphate. Adenylyl sulfate + ATP <=> Sulfate + P1,P4-Bis(5'-adenosyl)tetraphosphate (R01618, EC 2.7.7.53). Catalysed by ATP adenylyltransferase: MBOE_47200.
- AMP <=> Adenosine. ATP + Adenosine <=> ADP + AMP (R00185, EC 2.7.1.20). Catalysed by adenosine kinase: MBOE_36590.
- Adenosine <=> Adenine. Adenosine + H2O <=> Adenine + D-Ribose (R01245, EC 3.2.2.1). Catalysed by purine nucleosidase: MBOE_59730.
- Adenosine <=> Adenine. Adenosine + Orthophosphate <=> Adenine + alpha-D-Ribose 1-phosphate (R01561, EC 2.4.2.1). Catalysed by purine-nucleoside phosphorylase: punA; purine-nucleoside/S-methyl-5'-thioadenosine phosphorylase / adenosine deaminase: MBOE_37080; purine/pyrimidine-nucleoside phosphorylase: MBOE_01430.
- AMP <=> Adenine. AMP + Diphosphate <=> Adenine + 5-Phospho-alpha-D-ribose 1-diphosphate (R00190, EC 2.4.2.7). Catalysed by adenine phosphoribosyltransferase: apt (MBOE_46910).
- P1,P4-Bis(5'-adenosyl)tetraphosphate <=> ADP. ADP + ATP <=> Orthophosphate + P1,P4-Bis(5'-adenosyl)tetraphosphate (R00126, EC 2.7.7.53). Catalysed by ATP adenylyltransferase: MBOE_47200.
- ATP <=> AMP. ATP + H2O <=> AMP + Diphosphate (R00087, EC 3.6.1.9). Catalysed by nucleoside triphosphate diphosphatase: mazG.
- ATP <=> 3',5'-Cyclic AMP. ATP <=> 3',5'-Cyclic AMP + Diphosphate (R00089, EC 4.6.1.1). Catalysed by adenylate cyclase: MBOE_06120, MBOE_11280, MBOE_29400, MBOE_31440, MBOE_35450, cya.
- dATP <=> dADP. dATP + Pyruvate <=> dADP + Phosphoenolpyruvate (R01138, EC 2.7.1.40). Catalysed by pyruvate kinase: pyk.
- dADP <=> dAMP. ATP + dAMP <=> ADP + dADP (R01547, EC 2.7.4.3). Catalysed by adenylate kinase: adk.
- dAMP <=> Deoxyadenosine. dAMP + H2O <=> Deoxyadenosine + Orthophosphate (R02088, EC 3.1.3.5). Catalysed by 5'-nucleotidase: MBOE_50850.
- Deoxyadenosine <=> Deoxyinosine. Deoxyadenosine + H2O <=> Deoxyinosine + Ammonia (R02556, EC 3.5.4.4). Catalysed by adenosine deaminase: add.
- Deoxyadenosine <=> Adenine. Deoxyadenosine + Orthophosphate <=> Adenine + 2-Deoxy-D-ribose 1-phosphate (R02557, EC 2.4.2.1). Catalysed by purine-nucleoside phosphorylase: punA.
- Dimethyl sulfone <=> Methanesulfonic acid. Dimethyl sulfone + 2 Reduced FMN + 2 Oxygen <=> Methanesulfonic acid + Formaldehyde + 2 FMN + 2 H2O (R10203, EC 1.14.14.35). Catalysed by dimethylsulfone monooxygenase: MBOE_24320.
- Methanesulfonic acid <=> Sulfite. Methanesulfonic acid + Reduced FMN + Oxygen <=> FMN + Sulfite + H2O + Formaldehyde (R10206, EC 1.14.14.34, 1.14.14.5). Catalysed by FMN reductase: MBOE_31290; alkanesulfonate monooxygenase: MBOE_49240.
- Methanethiol <=> Dimethyl sulfide. S-Adenosyl-L-methionine + Methanethiol <=> S-Adenosyl-L-homocysteine + Dimethyl sulfide (R11546, EC 2.1.1.334). Catalysed by methanethiol S-methyltransferase: MBOE_02200.
- Cob(I)yrinate a,c diamide <=> Adenosyl cobyrinate a,c diamide. Cob(I)yrinate a,c diamide + ATP <=> Adenosyl cobyrinate a,c diamide + Triphosphate (R05220, EC 2.5.1.17). Catalysed by cob(I)alamin adenosyltransferase: MBOE_30450; cob(I)alamin adenosyltransferase: cobO.
- 1-(5'-Phosphoribosyl)-5-amino-4-imidazolecarboxamide <=> 5-Amino-4-imidazolecarboxyamide. 1-(5'-Phosphoribosyl)-5-amino-4-imidazolecarboxamide + Diphosphate <=> 5-Amino-4-imidazolecarboxyamide + 5-Phospho-alpha-D-ribose 1-diphosphate (R04378, EC 2.4.2.7). Catalysed by adenine phosphoribosyltransferase: apt.
- Inosine <=> Hypoxanthine. Inosine + H2O <=> Hypoxanthine + D-Ribose (R01770, EC 3.2.2.1). Catalysed by purine nucleosidase: MBOE_59730.
- Hypoxanthine <=> Deoxyinosine. Deoxyinosine + Orthophosphate <=> Hypoxanthine + 2-Deoxy-D-ribose 1-phosphate (R02748, EC 2.4.2.1). Catalysed by purine-nucleoside phosphorylase: punA.
- IMP <=> Hypoxanthine. IMP + Diphosphate <=> Hypoxanthine + 5-Phospho-alpha-D-ribose 1-diphosphate (R01132, EC 2.4.2.8). Catalysed by hypoxanthine phosphoribosyltransferase: hpt.
- IMP <=> GMP. IMP + Ammonia + NADP+ <=> GMP + NADPH + H+ (R01134, EC 1.7.1.7). Catalysed by GMP reductase: MBOE_40560.
- Dimethylallyl diphosphate <=> tRNA containing 6-isopentenyladenosine. Dimethylallyl diphosphate + tRNA adenine <=> Diphosphate + tRNA containing 6-isopentenyladenosine (R01122, EC 2.5.1.75). Catalysed by tRNA dimethylallyltransferase: miaA (MBOE_48600).
- 3-Methyl-2-oxobutanoic acid <=> L-Valine. L-Valine + Pyruvate <=> 3-Methyl-2-oxobutanoic acid + L-Alanine (R01215, EC 2.6.1.66). Catalysed by alanine-synthesizing transaminase: MBOE_18080.
- 3-Methyl-2-oxobutanoic acid <=> L-Valine. L-Valine + H2O + NAD+ <=> 3-Methyl-2-oxobutanoic acid + Ammonia + NADH + H+ (R01434, EC 1.4.1.23). Catalysed by valine dehydrogenase (NAD+): MBOE_02870.
- 3-Methyl-2-oxobutanoic acid <=> [Dihydrolipoyllysine-residue (2-methylpropanoyl)transferase] S-(2-methylpropanoyl)dihydrolipoyllysine. 3-Methyl-2-oxobutanoic acid + Enzyme N6-(lipoyl)lysine <=> [Dihydrolipoyllysine-residue (2-methylpropanoyl)transferase] S-(2-methylpropanoyl)dihydrolipoyllysine + CO2 (R01701, EC 1.2.4.4). Catalysed by 2-oxoisovalerate dehydrogenase E1 component subunit alpha: MBOE_32610; 2-oxoisovalerate dehydrogenase E1 component subunit beta: MBOE_32620; 2-oxoisovalerate dehydrogenase E1 component: MBOE_50700.
- 2-Oxobutanoate <=> 2-(alpha-Hydroxypropyl)thiamine diphosphate. 2-Oxobutanoate + Thiamin diphosphate <=> 2-(alpha-Hydroxypropyl)thiamine diphosphate + CO2 (R10996, EC 1.2.4.4). Catalysed by 2-oxoisovalerate dehydrogenase E1 component subunit alpha: MBOE_32610; 2-oxoisovalerate dehydrogenase E1 component subunit beta: MBOE_32620; 2-oxoisovalerate dehydrogenase E1 component: MBOE_50700.
- 2-(alpha-Hydroxypropyl)thiamine diphosphate <=> Enzyme N6-(S-propyldihydrolipoyl)lysine. 2-(alpha-Hydroxypropyl)thiamine diphosphate + Enzyme N6-(lipoyl)lysine <=> Enzyme N6-(S-propyldihydrolipoyl)lysine + Thiamin diphosphate (R10997, EC 1.2.4.4). Catalysed by 2-oxoisovalerate dehydrogenase E1 component subunit alpha: MBOE_32610; 2-oxoisovalerate dehydrogenase E1 component subunit beta: MBOE_32620; 2-oxoisovalerate dehydrogenase E1 component: MBOE_50700.
- (S)-3-Methyl-2-oxopentanoic acid <=> [Dihydrolipoyllysine-residue (2-methylpropanoyl)transferase] S-(2-methylbutanoyl)dihydrolipoyllysine. (S)-3-Methyl-2-oxopentanoic acid + Enzyme N6-(lipoyl)lysine <=> [Dihydrolipoyllysine-residue (2-methylpropanoyl)transferase] S-(2-methylbutanoyl)dihydrolipoyllysine + CO2 (R04225, EC 1.2.4.4). Catalysed by 2-oxoisovalerate dehydrogenase E1 component subunit alpha: MBOE_32610; 2-oxoisovalerate dehydrogenase E1 component subunit beta: MBOE_32620; 2-oxoisovalerate dehydrogenase E1 component: MBOE_50700.
- (S)-2-Methylbutanoyl-CoA <=> [Dihydrolipoyllysine-residue (2-methylpropanoyl)transferase] S-(2-methylbutanoyl)dihydrolipoyllysine. (S)-2-Methylbutanoyl-CoA + Enzyme N6-(dihydrolipoyl)lysine <=> CoA + [Dihydrolipoyllysine-residue (2-methylpropanoyl)transferase] S-(2-methylbutanoyl)dihydrolipoyllysine (R03174, EC 2.3.1.168). Catalysed by 2-oxoisovalerate dehydrogenase E2 component (dihydrolipoyl transacylase): MBOE_32630.
- D-Fructose <=> D-Fructose 6-phosphate. ATP + D-Fructose <=> ADP + D-Fructose 6-phosphate (R00760, EC 2.7.1.4). Catalysed by fructokinase: MBOE_23890.
- D-Fructose 1-phosphate <=> Glycerone phosphate. D-Fructose 1-phosphate <=> Glycerone phosphate + D-Glyceraldehyde (R02568, EC 4.1.2.13). Catalysed by fructose-bisphosphate aldolase, class I: MBOE_41620; fructose-bisphosphate aldolase, class II: fbaA.
- D-Fructose 1-phosphate <=> D-Fructose 1,6-bisphosphate. ATP + D-Fructose 1-phosphate <=> ADP + D-Fructose 1,6-bisphosphate (R13203, EC 2.7.1.56). Catalysed by 1-phosphofructokinase: MBOE_12910.
- D-Fructose <=> D-Fructose 1-phosphate. Protein N(pi)-phospho-L-histidine + D-Fructose <=> Protein histidine + D-Fructose 1-phosphate (R03232, EC 2.7.1.202). Catalysed by fructose PTS system EIIBC or EIIC component: MBOE_12900.
- alpha-D-Glucose <=> beta-D-Glucose (R01602, EC 5.1.3.3). Catalysed by aldose 1-epimerase: MBOE_18620.
- beta-D-Glucose <=> beta-D-Glucose 6-phosphate. ATP + beta-D-Glucose <=> ADP + beta-D-Glucose 6-phosphate (R01600, EC 2.7.1.2). Catalysed by glucokinase: MBOE_62760.
- beta-D-Glucose <=> beta-D-Glucose 6-phosphate. Polyphosphate + beta-D-Glucose <=> Polyphosphate + beta-D-Glucose 6-phosphate (R02187, EC 2.7.1.63). Catalysed by polyphosphate glucokinase: MBOE_48160.
- alpha-D-Glucose 6-phosphate <=> alpha-D-Glucose. Protein N(pi)-phospho-L-histidine + D-Glucose <=> Protein histidine + alpha-D-Glucose 6-phosphate (R02738, EC 2.7.1.199). Catalysed by sugar PTS system EIIA component: MBOE_53860.
- CTP <=> CMP. CTP + H2O <=> CMP + Diphosphate (R00515, EC 3.6.1.9, 3.6.1.-). Catalysed by nucleoside triphosphate diphosphatase: mazG; nucleoside triphosphate pyrophosphatase: MBOE_56220.
- CMP <=> Cytidine. CMP + H2O <=> Cytidine + Orthophosphate (R00511, EC 3.1.3.5). Catalysed by 5'-nucleotidase: MBOE_50850.
- Cytidine <=> Uridine. Cytidine + H2O <=> Uridine + Ammonia (R01878, EC 3.5.4.5). Catalysed by cytidine deaminase: cdd (MBOE_57130).
- Uracil <=> Cytosine. Cytosine + H2O <=> Uracil + Ammonia (R00974, EC 3.5.4.1). Catalysed by cytosine/creatinine deaminase: codA (MBOE_38570); cytosine/creatinine deaminase: MBOE_33320.
- Cytidine <=> Cytosine. Cytidine + Orthophosphate <=> Cytosine + alpha-D-Ribose 1-phosphate (R02296, EC 2.4.2.2). Catalysed by purine/pyrimidine-nucleoside phosphorylase: MBOE_01430.
- CDP <=> CMP. ATP + CMP <=> ADP + CDP (R00512, EC 2.7.4.25). Catalysed by CMP/dCMP kinase: cmk (MBOE_39600).
- dCTP <=> dUTP. dCTP + H2O <=> dUTP + Ammonia (R02325, EC 3.5.4.13). Catalysed by dCTP deaminase: dcd (MBOE_18000).
- dUDP <=> dUMP. ATP + dUMP <=> ADP + dUDP (R02098, EC 2.7.4.9). Catalysed by dTMP kinase: tmk.
- Cadaverine <=> 5-Aminopentanal. Cadaverine + H2O + Oxygen <=> 5-Aminopentanal + Ammonia + Hydrogen peroxide (R06740, EC 1.4.3.21). Catalysed by primary-amine oxidase: MBOE_38660, MBOE_50370.
- L-Serine <=> Dehydroalanine. L-Serine <=> Dehydroalanine + H2O (R00590, EC 4.3.1.17). Catalysed by L-serine dehydratase: sdaA.
- L-Serine <=> L-Cysteine. L-Serine + Hydrogen sulfide <=> L-Cysteine + H2O (R00891, EC 4.2.1.22). Catalysed by cystathionine beta-synthase: MBOE_26840.
- L-Serine <=> 5,10-Methylenetetrahydromethanopterin. L-Serine + 5,6,7,8-Tetrahydromethanopterin <=> 5,10-Methylenetetrahydromethanopterin + Glycine + H2O (R09099, EC 2.1.2.1). Catalysed by glycine hydroxymethyltransferase: glyA2, glyA.
- Chitobiose <=> N-Acetyl-D-glucosamine. Chitobiose + H2O <=> 2 N-Acetyl-D-glucosamine (R00022, EC 3.2.1.52). Catalysed by beta-N-acetylhexosaminidase: MBOE_15340.
- Uroporphyrinogen I <=> Coproporphyrinogen I. Uroporphyrinogen I <=> Coproporphyrinogen I + 4 CO2 (R04972, EC 4.1.1.37). Catalysed by uroporphyrinogen decarboxylase: hemE.
- Protoporphyrin <=> Magnesium protoporphyrin. ATP + Protoporphyrin + Magnesium cation + H2O <=> ADP + Orthophosphate + Magnesium protoporphyrin + 2 H+ (R03877, EC 6.6.1.1). Catalysed by magnesium chelatase subunit D: MBOE_49590; magnesium chelatase subunit I: MBOE_24400.
- Heme <=> Heme O. Heme + H2O + trans,trans-Farnesyl diphosphate <=> Heme O + Diphosphate (R07411, EC 2.5.1.141). Catalysed by heme o synthase: ctaB (MBOE_45370).
- Heme O <=> Heme A. Heme O + H2O + 2 Acceptor <=> Heme A + 2 Reduced acceptor (R07412, EC 1.17.99.9). Catalysed by heme a synthase: MBOE_45240.
- Heme <=> Biliverdin. Heme + 6 Reduced ferredoxin + 3 Oxygen + 6 H+ <=> Biliverdin + Fe2+ + CO + 6 Oxidized ferredoxin + 3 H2O (R11579, EC 1.14.15.20). Catalysed by heme oxygenase (biliverdin-producing, ferredoxin): MBOE_47700.
- Hydroxyproline <=> L-1-Pyrroline-3-hydroxy-5-carboxylate. Hydroxyproline + NAD+ <=> L-1-Pyrroline-3-hydroxy-5-carboxylate + NADH + H+ (R03291, EC 1.5.1.2). Catalysed by pyrroline-5-carboxylate reductase: proC.
- Hydroxyproline <=> L-1-Pyrroline-3-hydroxy-5-carboxylate. Hydroxyproline + NADP+ <=> L-1-Pyrroline-3-hydroxy-5-carboxylate + NADPH + H+ (R03293, EC 1.5.1.2). Catalysed by pyrroline-5-carboxylate reductase: proC.
- alpha-D-Ribose 1-phosphate <=> D-Ribose 5-phosphate (R01057, EC 5.4.2.2). Catalysed by phosphoglucomutase: pgm.
- UMP <=> UTP. UTP + H2O <=> UMP + Diphosphate (R00662, EC 3.6.1.9, 3.6.1.-). Catalysed by nucleoside triphosphate diphosphatase: mazG; nucleoside triphosphate pyrophosphatase: MBOE_56220.
- UMP <=> Uridine. UMP + H2O <=> Uridine + Orthophosphate (R00963, EC 3.1.3.5). Catalysed by 5'-nucleotidase: MBOE_50850.
- UMP <=> Uracil. UMP + Diphosphate <=> Uracil + 5-Phospho-alpha-D-ribose 1-diphosphate (R00966, EC 2.4.2.9). Catalysed by uracil phosphoribosyltransferase: upp_1 (MBOE_41970), upp_2 (MBOE_56990); pyrimidine operon attenuation protein / uracil phosphoribosyltransferase: pyrR (MBOE_46000).
- Thiamin diphosphate <=> Thiamin monophosphate. Thiamin diphosphate + H2O <=> Thiamin monophosphate + Orthophosphate (R00615, EC 3.6.1.-). Catalysed by ribosome biogenesis GTPase / thiamine phosphate phosphatase: MBOE_55600.
- Thiamin diphosphate <=> Thiamin triphosphate. Thiamin diphosphate + ADP <=> Thiamin triphosphate + AMP (R11319, EC 2.7.4.3). Catalysed by adenylate kinase: adk.
- Inositol 1-phosphate <=> myo-Inositol. Inositol 1-phosphate + H2O <=> myo-Inositol + Orthophosphate (R01185, EC 3.1.3.25). Catalysed by myo-inositol-1(or 4)-monophosphatase: impA, MBOE_45260, MBOE_48150.
- myo-Inositol <=> 2,4,6/3,5-Pentahydroxycyclohexanone. myo-Inositol + NAD+ <=> 2,4,6/3,5-Pentahydroxycyclohexanone + NADH + H+ (R01183, EC 1.1.1.18). Catalysed by myo-inositol 2-dehydrogenase / D-chiro-inositol 1-dehydrogenase: iolG (MBOE_33510), MBOE_33670.
- 2,4,6/3,5-Pentahydroxycyclohexanone <=> 3D-3,5/4-Trihydroxycyclohexane-1,2-dione. 2,4,6/3,5-Pentahydroxycyclohexanone <=> 3D-3,5/4-Trihydroxycyclohexane-1,2-dione + H2O (R02782, EC 4.2.1.44). Catalysed by inosose dehydratase: MBOE_33520, MBOE_33660.
- 3D-3,5/4-Trihydroxycyclohexane-1,2-dione <=> 5-Deoxy-D-glucuronate. 3D-3,5/4-Trihydroxycyclohexane-1,2-dione + H2O <=> 5-Deoxy-D-glucuronate (R08603, EC 3.7.1.22). Catalysed by 3D-(3,5/4)-trihydroxycyclohexane-1,2-dione acylhydrolase (decyclizing): MBOE_33530.
- 5-Deoxy-D-glucuronate <=> 2-Deoxy-5-keto-D-gluconic acid (R08503, EC 5.3.1.30). Catalysed by 5-deoxy-glucuronate isomerase: MBOE_33540.
- 1-Phosphatidyl-D-myo-inositol <=> Phosphatidyl-myo-inositol monomannoside. GDP-D-mannose + 1-Phosphatidyl-D-myo-inositol <=> GDP + Phosphatidyl-myo-inositol monomannoside (R12038, EC 2.4.1.345). Catalysed by phosphatidyl-myo-inositol alpha-mannosyltransferase: pimA (MBOE_47170).
- Phosphatidyl-myo-inositol monomannoside <=> Triacylated phosphatidyl-myo-inositol monomannoside. Acyl-CoA + Phosphatidyl-myo-inositol monomannoside <=> CoA + Triacylated phosphatidyl-myo-inositol monomannoside (R12039, EC 2.3.1.265). Catalysed by phosphatidylinositol dimannoside acyltransferase: MBOE_47180.
- Triacylated phosphatidyl-myo-inositol monomannoside <=> Triacylated phosphatidyl-myo-inositol dimannoside. GDP-D-mannose + Triacylated phosphatidyl-myo-inositol monomannoside <=> GDP + Triacylated phosphatidyl-myo-inositol dimannoside (R12041, EC 2.4.1.346). Catalysed by phosphatidyl-myo-inositol dimannoside synthase: pimB (MBOE_36770).
- Triacylated phosphatidyl-myo-inositol dimannoside <=> Triacylated phosphatidyl-myo-inositol trimannoside. GDP-D-mannose + Triacylated phosphatidyl-myo-inositol dimannoside <=> GDP + Triacylated phosphatidyl-myo-inositol trimannoside (R11994, EC 2.4.1.-). Catalysed by alpha-1,6-mannosyltransferase: MBOE_41200.
- Phosphatidyl-myo-inositol monomannoside <=> Phosphatidyl-myo-inositol dimannoside. GDP-D-mannose + Phosphatidyl-myo-inositol monomannoside <=> GDP + Phosphatidyl-myo-inositol dimannoside (R12040, EC 2.4.1.346). Catalysed by phosphatidyl-myo-inositol dimannoside synthase: pimB.
- Phosphatidyl-myo-inositol dimannoside <=> Triacylated phosphatidyl-myo-inositol dimannoside. Acyl-CoA + Phosphatidyl-myo-inositol dimannoside <=> CoA + Triacylated phosphatidyl-myo-inositol dimannoside (R12042, EC 2.3.1.265). Catalysed by phosphatidylinositol dimannoside acyltransferase: MBOE_47180.
- Menaquinone <=> Menaquinol. Menaquinone + H+ + NADH <=> Menaquinol + NAD+ (R02964, EC 1.6.5.2). Catalysed by NAD(P)H dehydrogenase (quinone): MBOE_02760; NAD(P)H dehydrogenase (quinone): MBOE_37830, wrbA (MBOE_51670).
- 2-Polyprenyl-6-methoxy-1,4-benzoquinone <=> 2-Polyprenyl-3-methyl-6-methoxy-1,4-benzoquinone. 2-Polyprenyl-6-methoxy-1,4-benzoquinone + S-Adenosyl-L-methionine <=> 2-Polyprenyl-3-methyl-6-methoxy-1,4-benzoquinone + S-Adenosyl-L-homocysteine (R08774). Catalysed by demethylmenaquinone methyltransferase / 2-methoxy-6-polyprenyl-1,4-benzoquinol methylase: menG.
- Links Ubiquinol and Ubiquinone. 2 Ubiquinol + Oxygen + 4 H+ <=> 2 Ubiquinone + 2 H2O + 4 H+ (R11325, EC 7.1.1.7). Catalysed by cytochrome bd ubiquinol oxidase subunit I: MBOE_43920; cytochrome bd ubiquinol oxidase subunit II: cydB (MBOE_43930).
- meso-2,6-Diaminoheptanedioate <=> UDP-N-acetylmuramoyl-L-alanyl-gamma-D-glutamyl-meso-2,6-diaminopimelate. ATP + UDP-N-acetylmuramoyl-L-alanyl-D-glutamate + meso-2,6-Diaminoheptanedioate <=> ADP + Orthophosphate + UDP-N-acetylmuramoyl-L-alanyl-gamma-D-glutamyl-meso-2,6-diaminopimelate (R02788, EC 6.3.2.13). Catalysed by UDP-N-acetylmuramoyl-L-alanyl-D-glutamate--2,6-diaminopimelate ligase: murE (MBOE_36990).
- UDP-N-acetylmuramoyl-L-alanyl-gamma-D-glutamyl-meso-2,6-diaminopimelate <=> UDP-N-acetylmuramoyl-L-alanyl-D-glutamyl-6-carboxy-L-lysyl-D-alanyl-D-alanine. ATP + UDP-N-acetylmuramoyl-L-alanyl-gamma-D-glutamyl-meso-2,6-diaminopimelate + D-Alanyl-D-alanine <=> ADP + Orthophosphate + UDP-N-acetylmuramoyl-L-alanyl-D-glutamyl-6-carboxy-L-lysyl-D-alanyl-D-alanine (R04617, EC 6.3.2.10). Catalysed by UDP-N-acetylmuramoyl-tripeptide--D-alanyl-D-alanine ligase: murF (MBOE_37000).
- UDP-N-acetylmuramoyl-L-alanyl-D-glutamyl-6-carboxy-L-lysyl-D-alanyl-D-alanine <=> Undecaprenyl-diphospho-N-acetylmuramoyl-L-alanyl-D-glutamyl-meso-2,6-diaminopimeloyl-D-alanyl-D-alanine. UDP-N-acetylmuramoyl-L-alanyl-D-glutamyl-6-carboxy-L-lysyl-D-alanyl-D-alanine + di-trans,poly-cis-Undecaprenyl phosphate <=> UMP + Undecaprenyl-diphospho-N-acetylmuramoyl-L-alanyl-D-glutamyl-meso-2,6-diaminopimeloyl-D-alanyl-D-alanine (R05630, EC 2.7.8.13). Catalysed by phospho-N-acetylmuramoyl-pentapeptide-transferase: mraY (MBOE_37010).
- Undecaprenyl-diphospho-N-acetylmuramoyl-L-alanyl-D-glutamyl-meso-2,6-diaminopimeloyl-D-alanyl-D-alanine <=> Undecaprenyl-diphospho-N-acetylmuramoyl-(N-acetylglucosamine)-L-alanyl-D-glutamyl-meso-2,6-diaminopimeloyl-D-alanyl-D-alanine. Undecaprenyl-diphospho-N-acetylmuramoyl-L-alanyl-D-glutamyl-meso-2,6-diaminopimeloyl-D-alanyl-D-alanine + UDP-N-acetyl-alpha-D-glucosamine <=> Undecaprenyl-diphospho-N-acetylmuramoyl-(N-acetylglucosamine)-L-alanyl-D-glutamyl-meso-2,6-diaminopimeloyl-D-alanyl-D-alanine + UDP (R05032, EC 2.4.1.227). Catalysed by UDP-N-acetylglucosamine--N-acetylmuramyl-(pentapeptide) pyrophosphoryl-undecaprenol N-acetylglucosamine transferase: murG (MBOE_37040).
- UDP-glucose <=> D-Glucose 1-phosphate. UDP-glucose + H2O <=> UMP + D-Glucose 1-phosphate (R00287, EC 3.6.1.9). Catalysed by nucleoside triphosphate diphosphatase: mazG.
- Sucrose <=> D-Glucose + D-Fructose. Sucrose + H2O <=> D-Fructose + D-Glucose (R00801, EC 3.2.1.20). Catalysed by alpha-glucosidase: MBOE_33200.
- alpha,alpha-Trehalose <=> D-Glucose. alpha,alpha-Trehalose + H2O <=> 2 D-Glucose (R00010, EC 3.2.1.28). Catalysed by alpha,alpha-trehalase: MBOE_34420.
- UDP-glucose <=> alpha,alpha'-Trehalose 6-phosphate. UDP-glucose + alpha-D-Glucose 6-phosphate <=> UDP + alpha,alpha'-Trehalose 6-phosphate (R02737, EC 2.4.1.15). Catalysed by trehalose 6-phosphate synthase: otsA (MBOE_20600).
- alpha,alpha'-Trehalose 6-phosphate <=> alpha,alpha-Trehalose. alpha,alpha'-Trehalose 6-phosphate + H2O <=> alpha,alpha-Trehalose + Orthophosphate (R02778, EC 3.1.3.12). Catalysed by trehalose 6-phosphate phosphatase: otsB (MBOE_05050).
- Cellobiose <=> D-Glucose. Cellobiose + H2O <=> 2 D-Glucose (R00306, EC 3.2.1.21). Catalysed by beta-glucosidase: MBOE_50190; beta-glucosidase: MBOE_12170.
- Cellulose <=> Cellodextrin. Cellulose + H2O <=> Cellulose + Cellodextrin (R11307, EC 3.2.1.4). Catalysed by endoglucanase: MBOE_16390.
- Cellodextrin <=> Cellobiose. Cellodextrin + (n-2) H2O <=> (n-2) D-Glucose + Cellobiose (R02887, EC 3.2.1.21). Catalysed by beta-glucosidase: MBOE_50190; beta-glucosidase: MBOE_12170.
- Cellodextrin <=> Cellobiose (R11308, EC 3.2.1.4). Catalysed by endoglucanase: MBOE_16390.
